One subsystem of Lactobacillus rhamnosus strain GR-1 (Tjmoutinho/Lactobacillus), a genome-scale metabolic model of Lacticaseibacillus rhamnosus: 4 reactions and 2 genes.
The model file names no subsystems; reactions are grouped by the subsystem or pathway that their identifiers have in BiGG, VMH, KEGG or MetaCyc, so a group may be only a fragment of its pathway.

1. rxn04779, EC 3.5.4.-
   H2O + H+ + Cyromazine <=> NH3 + N-Cyclopropylammeline  (cytosol)
   Genes: 47715_._331_._peg_._528

2. rxn04780, EC 3.5.4.-
   H2O + H+ + N-Cyclopropylammeline <=> NH3 + N-Cyclopropylammelide  (cytosol)
   Genes: 47715_._331_._peg_._528

3. rxn04781, EC 3.5.4.-
   H2O + H+ + N-Cyclopropylammelide <=> Cyanuric acid + Cyclopropylamine  (cytosol)
   Genes: 47715_._331_._peg_._528

4. biuret amidohydrolase, EC 3.5.1.84
   H2O + Biuret <=> NH3 + Allophanate  (cytosol)
   Genes: 47715_._331_._peg_._2486

Genes: 47715_._331_._peg_._528, 47715_._331_._peg_._2486

Subsystem: Atrazine degradation